One subsystem of Lactobacillus sp. HMSC064F12 (Tjmoutinho/Lactobacillus), a genome-scale metabolic model of Lactobacillus sp. HMSC064F12: 21 reactions and 23 genes.
The model file names no subsystems; reactions are grouped by the subsystem or pathway that their identifiers have in BiGG, VMH, KEGG or MetaCyc, so a group may be only a fragment of its pathway.

1. ATP:L-aspartate 4-phosphotransferase, EC 2.7.2.4
   ATP + L-Aspartate <-> ADP + 4-Phospho-L-aspartate  (cytosol)
   Genes: 1715146_._3_._peg_._733 or 1715146_._3_._peg_._922

2. L-Aspartate-4-semialdehyde:NADP+ oxidoreductase (phosphorylating), EC 1.2.1.11
   NADPH + H+ + 4-Phospho-L-aspartate -> NADP + Phosphate + L-Aspartate4-semialdehyde  (cytosol)
   Genes: 1715146_._3_._peg_._735 or 1715146_._3_._peg_._735

3. L-Homoserine:NAD+ oxidoreductase, EC 1.1.1.3
   NAD + L-Homoserine <-> NADH + H+ + L-Aspartate4-semialdehyde  (cytosol)
   Genes: 1715146_._3_._peg_._923 or 1715146_._3_._peg_._923

4. L-Homoserine:NADP+ oxidoreductase, EC 1.1.1.3
   NADP + L-Homoserine <-> NADPH + H+ + L-Aspartate4-semialdehyde  (cytosol)
   Genes: 1715146_._3_._peg_._923 or 1715146_._3_._peg_._923

5. ATP:(R)-glycerate 3-phosphotransferase, EC 2.7.1.31
   ATP + Glycerate <-> ADP + H+ + 3-Phosphoglycerate  (cytosol)
   Genes: 1715146_._3_._peg_._1564

6. 3-Phospho-D-glycerate:NAD+ 2-oxidoreductase, EC 1.1.1.95
   NAD + 3-Phosphoglycerate <-> NADH + H+ + 3-Phosphonooxypyruvate  (cytosol)
   Genes: 1715146_._3_._peg_._2717 or 1715146_._3_._peg_._325

7. D-Glycerate:NADP+ 2-oxidoreductase, EC 1.1.1.79, 1.1.1.81
   NADP + Glycerate <-> NADPH + H+ + Hydroxypyruvate  (cytosol)
   Genes: 1715146_._3_._peg_._840 or 1715146_._3_._peg_._840

8. D-Glycerate:NAD+ 2-oxidoreductase, EC 1.1.1.26, 1.1.1.29, 1.1.1.81
   NAD + Glycerate <-> NADH + H+ + Hydroxypyruvate  (cytosol)
   Genes: 1715146_._3_._peg_._840 or 1715146_._3_._peg_._840 or 1715146_._3_._peg_._840

9. ATP:L-homoserine O-phosphotransferase, EC 2.7.1.39
   ATP + L-Homoserine <-> ADP + H+ + O-Phospho-L-homoserine  (cytosol)
   Genes: 1715146_._3_._peg_._925

10. O-phospho-L-homoserine phosphate-lyase (adding water;L-threonine-forming), EC 4.2.3.1, 4.2.99.2
   H2O + O-Phospho-L-homoserine -> Phosphate + L-Threonine  (cytosol)
   Genes: 1715146_._3_._peg_._924

11. rxn12191, EC 1.1.1.-, 1.1.1.1
   NADP + Choline <-> NADPH + H+ + Betaine aldehyde  (cytosol)
   Genes: 1715146_._3_._peg_._1873 or 1715146_._3_._peg_._2008

12. choline dehydrogenase, EC 1.1.1.1
   NAD + Choline <-> NADH + H+ + Betaine aldehyde  (cytosol)
   Genes: 1715146_._3_._peg_._1873 or 1715146_._3_._peg_._2008

13. L-cystathionine cysteine-lyase (deaminating; 2-oxobutanoate-forming), EC 4.4.1.1
   H2O + Cystathionine -> NH3 + L-Cysteine + 2-Oxobutyrate  (cytosol)
   Genes: 1715146_._3_._peg_._364 or 1715146_._3_._peg_._60

14. L-serine hydro-lyase (adding hydrogen sulfide, L-cysteine-forming), EC 4.2.1.22
   L-Serine + H+ + H2S <-> H2O + L-Cysteine  (cytosol)
   Genes: 1715146_._3_._peg_._59

15. S-Adenosyl-L-methionine:glycine N-methyltransferase, EC 2.1.1.156, 2.1.1.162, 2.1.1.20
   S-Adenosyl-homocysteine + H+ + Sarcosine -> S-Adenosyl-L-methionine + Glycine  (cytosol)

16. 5,10-Methylenetetrahydrofolate:glycine hydroxymethyltransferase, EC 2.1.2.1
   H2O + Glycine + 5-10-Methylenetetrahydrofolate <-> L-Serine + Tetrahydrofolate  (cytosol)
   Genes: 1715146_._3_._peg_._2458

17. L-serine ammonia-lyase, EC 4.2.1.13, 4.3.1.17, 4.3.1.19
   L-Serine -> NH3 + Pyruvate  (cytosol)
   Genes: 1715146_._3_._peg_._2039 and 1715146_._3_._peg_._2040

18. L-serine hydro-lyase [adding 1-C-(indol-3-yl)glycerol 3-phosphate; L-tryptophan and glyceraldehyde-3-phosphate-forming], EC 4.2.1.20
   L-Serine + Indoleglycerol phosphate -> H2O + L-Tryptophan + Glyceraldehyde3-phosphate  (cytosol)
   Genes: 1715146_._3_._peg_._1063 and 1715146_._3_._peg_._1064

19. S-aminomethyldihydrolipoylprotein:(6S)-tetrahydrofolate aminomethyltransferase (ammonia-forming), EC 2.1.2.10
   Tetrahydrofolate + S-Aminomethyldihydrolipoylprotein -> NH3 + 5-10-Methylenetetrahydrofolate + Dihydrolipolprotein  (cytosol)
   Genes: 1715146_._3_._peg_._2439 or 1715146_._3_._peg_._1613

20. dihydrolipoylprotein:NAD+ oxidoreductase, EC 1.8.1.4
   NAD + Dihydrolipolprotein <-> NADH + H+ + Lipoylprotein  (cytosol)
   Genes: 1715146_._3_._peg_._2439 or 1715146_._3_._peg_._2439

21. L-Arginine:glycine amidinotransferase, EC 2.1.4.1
   Glycine + L-Arginine <-> Ornithine + Glycocyamine  (cytosol)
   Genes: 1715146_._3_._peg_._1532

Genes: 1715146_._3_._peg_._2039, 1715146_._3_._peg_._2040, 1715146_._3_._peg_._2439, 1715146_._3_._peg_._733, 1715146_._3_._peg_._922, 1715146_._3_._peg_._1564, 1715146_._3_._peg_._2458, 1715146_._3_._peg_._923, 1715146_._3_._peg_._735, 1715146_._3_._peg_._840, 1715146_._3_._peg_._925, 1715146_._3_._peg_._1532, 1715146_._3_._peg_._1873, 1715146_._3_._peg_._2008, 1715146_._3_._peg_._924, 1715146_._3_._peg_._59, 1715146_._3_._peg_._2717, 1715146_._3_._peg_._325, 1715146_._3_._peg_._1613, 1715146_._3_._peg_._364, 1715146_._3_._peg_._60, 1715146_._3_._peg_._1063, 1715146_._3_._peg_._1064

Subsystem: Glycine, serine and threonine metabolism